AGORA2 Bifidobacterium breve NCFB 2258: Glutathione metabolism
Organism: Bifidobacterium breve NCFB 2258
4 reactions and 2 genes.

1. Alanyl Aminopeptidase (Cys-Gly) (AMPTASECG), EC 3.4.11.1, 3.4.11.2, 3.4.11.23, 3.4.13.-, 3.4.13.18
   L-cysteinylglycine + H2O -> L-cysteine + Glycine  (cytosol)
   Genes: B2258_RS07230 or B2258_RS02310

2. Gamma-Glutamylcysteine Synthetase (GLUCYS), EC 6.3.2.2
   ATP + L-cysteine + L-glutamate -> ADP + gamma-L-Glutamyl-L-cysteine + H+ + phosphate  (cytosol)

3. Glutathione Synthetase (GTHS), EC 6.3.2.3
   ATP + gamma-L-Glutamyl-L-cysteine + Glycine -> ADP + Reduced glutathione + H+ + phosphate  (cytosol)

4. Gamma-glutamyltransferase (GGTA), EC 2.3.2.2
   L-cysteinylglycine + L-glutamate -> Reduced glutathione + H2O  (cytosol)

Genes: B2258_RS07230, B2258_RS02310